908337.3 (emmamglass/ProbioticsAndWomensHealth): Folate biosynthesis
Organism: Eremococcus coleocola ACS-139-V-Col8
6 reactions and 3 genes.
The model file names no subsystems; reactions are grouped by the subsystem or pathway that their identifiers have in BiGG, VMH, KEGG or MetaCyc, so a group may be only a fragment of its pathway.
Identifiers like gha:NCTC10459_00851 are KEGG genes, often of other species, which seem to stand in for this genome's matching genes.

1. Gtp 8,9-Hydrolase (rxn00302_c), EC 3.5.4.16
   H2O + GTP => Formamidopyrimidine nucleoside triphosphate + H+  (cytosol)
   Genes: gha:NCTC10459_00851

2. Formamidopyrimidine Nucleoside Triphosphate Amidohydrolase (rxn03419_c), EC 3.5.4.16
   H2O + Formamidopyrimidine nucleoside triphosphate <=> 2,5-Diaminopyrimidine nucleoside triphosphate + Formate + H+  (cytosol)
   Genes: gha:NCTC10459_00851

3. 2,5-Diaminopyrimidine Nucleoside Triphosphate Mutase (rxn03421_c), EC 3.5.4.16
   2,5-Diaminopyrimidine nucleoside triphosphate <=> 2,5-Diamino-6-(5'-triphosphoryl-3',4'-trihydroxy-2'-oxopentyl)- amino-4-oxopyrimidine  (cytosol)
   Genes: gha:NCTC10459_00851

4. 2-Amino-4-Hydroxy-6-(Erythro-1,2,3-Trihydroxypropyl) Dihydropteridine Triphosphate Hydrolase (rxn03174_c), EC 3.5.4.16
   2,5-Diamino-6-(5'-triphosphoryl-3',4'-trihydroxy-2'-oxopentyl)- amino-4-oxopyrimidine => 7,8-Dihydroneopterin 3'-triphosphate + H2O  (cytosol)
   Genes: gha:NCTC10459_00851

5. Molybdenum Cofactor Biosynthesis Protein 1 (rxn24829_c), EC 4.1.99.18
   H2O + GTP => 8-amino-2,12,12-trihydroxy-4,4a,5a,6,9,10,11,11a,12,12a-decahydro-[1,3,2]dioxaphosphinino[4',5':5,6]pyrano[3,2-g]pteridine 2-oxide + PPi + H+  (cytosol)
   Genes: mtuh:I917_06110

6. 7,8-dihydrofolate synthetase (rxn19488_c), EC 6.3.2.12, 6.3.2.17
   Dihydropteroate + ATP + L-Glutamate => ADP + Phosphate + H+ + Dihydrofolate  (cytosol)
   Genes: abae:CL176_10065